# Cardiolipin Biosynthesis CL(18:2(9Z,12Z)/18:0/22:5(7Z,10Z,13Z,16Z,19Z)/18:0) (SMP0071224, PW072240)

Organism: Mus musculus
Category: Metabolic

## Summary
Cardiolipin (CL) is an important component of the inner mitochondrial membrane where it constitutes about 20% of the total lipid composition. It is essential for the optimal function of numerous enzymes that are involved in mitochondrial energy metabolism (Wikipedia). Cardiolipin biosynthesis occurs mainly in the mitochondria, but there also exists an alternative synthesis route for CDP-diacylglycerol that takes place in the endoplasmic reticulum. This second route may supplement this pathway. All membrane-localized enzymes are coloured dark green in the image. First, dihydroxyacetone phosphate (or glycerone phosphate) from glycolysis is used by the cytosolic enzyme glycerol-3-phosphate dehydrogenase [NAD(+)] to synthesize sn-glycerol 3-phosphate. Second, the mitochondrial outer membrane enzyme glycerol-3-phosphate acyltransferase esterifies an acyl-group to the sn-1 position of sn-glycerol 3-phosphate to form 1-acyl-sn-glycerol 3-phosphate (lysophosphatidic acid or LPA). Third, the enzyme 1-acyl-sn-glycerol-3-phosphate acyltransferase converts LPA into phosphatidic acid (PA or 1,2-diacyl-sn-glycerol 3-phosphate) by esterifying an acyl-group to the sn-2 position of the glycerol backbone. PA is then transferred to the inner mitochondrial membrane to continue cardiolipin synthesis. Fourth, magnesium-dependent phosphatidate cytidylyltransferase catalyzes the conversion of PA into CDP-diacylglycerol. Fifth, CDP-diacylglycerol--glycerol-3-phosphate 3-phosphatidyltransferase synthesizes phosphatidylglycerophosphate (PGP). Sixth, phosphatidylglycerophosphatase and protein-tyrosine phosphatase dephosphorylates PGP to form phosphatidylglycerol (PG). Last, cardiolipin synthase catalyzes the synthesis of cardiolipin by transferring a phosphatidyl group from a second CDP-diacylglycerol to PG. It requires a divalent metal cation cofactor.

## Proteins
Glycerol-3-phosphate acyltransferase 1, mitochondrial (Gpam, Q61586); Phosphatidylglycerophosphatase and protein-tyrosine phosphatase 1 (Ptpmt1, Q66GT5); CDP-diacylglycerol--glycerol-3-phosphate 3-phosphatidyltransferase, mitochondrial (Pgs1, Q8BHF7); Phosphatidate cytidylyltransferase 2 (Cds2, Q99L43); 1-acyl-sn-glycerol-3-phosphate acyltransferase epsilon (Agpat5, Q9D1E8); Cardiolipin synthase (CMP-forming) (Crls1, Q80ZM8); Glycerol-3-phosphate dehydrogenase [NAD(+)], cytoplasmic (Gpd1, P13707)

## Metabolites
CDP-DG(18:2(9Z,12Z)/18:0); CDP-DG(22:5(7Z,10Z,13Z,16Z,19Z)/18:0); CL(18:2(9Z,12Z)/18:0/22:5(7Z,10Z,13Z,16Z,19Z)/18:0); Coenzyme A; Cytidine monophosphate; Cytidine triphosphate; Dihydroxyacetone phosphate; Glycerol 3-phosphate; Hydrogen Ion; LPA(18:2(9Z,12Z)/0:0); Linoleoyl-CoA; NAD; NADH; PA(18:2(9Z,12Z)/18:0); PG(18:2(9Z,12Z)/18:0); PGP(18:2(9Z,12Z)/18:0); Phosphate; Pyrophosphate; Stearoyl-CoA; Water

## Reactions
1. NADH + Dihydroxyacetone phosphate + Hydrogen Ion => NAD + Glycerol 3-phosphate; enzyme: Glycerol-3-phosphate dehydrogenase [NAD(+)], cytoplasmic (Gpd1)
2. Linoleoyl-CoA + Glycerol 3-phosphate => Coenzyme A + LPA(18:2(9Z,12Z)/0:0); enzyme: Glycerol-3-phosphate acyltransferase 1, mitochondrial (Gpam)
3. Stearoyl-CoA + LPA(18:2(9Z,12Z)/0:0) => Coenzyme A + PA(18:2(9Z,12Z)/18:0); enzyme: 1-acyl-sn-glycerol-3-phosphate acyltransferase epsilon (Agpat5)
4. Transport: PA(18:2(9Z,12Z)/18:0) [Mitochondrial Outer Membrane] => PA(18:2(9Z,12Z)/18:0) [Mitochondrial Inner Membrane]
5. Cytidine triphosphate + PA(18:2(9Z,12Z)/18:0) => CDP-DG(18:2(9Z,12Z)/18:0) + Pyrophosphate; enzyme: Phosphatidate cytidylyltransferase 2 (Cds2); EC 2.7.7.41
6. CDP-DG(18:2(9Z,12Z)/18:0) + Glycerol 3-phosphate => Cytidine monophosphate + PGP(18:2(9Z,12Z)/18:0); enzyme: CDP-diacylglycerol--glycerol-3-phosphate 3-phosphatidyltransferase, mitochondrial (Pgs1); EC 2.7.8.5
7. Water + PGP(18:2(9Z,12Z)/18:0) => PG(18:2(9Z,12Z)/18:0) + Phosphate; enzyme: Phosphatidylglycerophosphatase and protein-tyrosine phosphatase 1 (Ptpmt1)
8. CDP-DG(22:5(7Z,10Z,13Z,16Z,19Z)/18:0) + PG(18:2(9Z,12Z)/18:0) => Cytidine monophosphate + CL(18:2(9Z,12Z)/18:0/22:5(7Z,10Z,13Z,16Z,19Z)/18:0); enzyme: Cardiolipin synthase (CMP-forming) (Crls1)

## Linked pathways
Glycolysis via Dihydroxyacetone phosphate